# Cardiolipin Biosynthesis CL(i-12:0/i-18:0/i-20:0/i-22:0) (SMP0053268, PW054176)

Organism: Homo sapiens
Category: Disease

## Summary
Cardiolipin (CL) is an important component of the inner mitochondrial membrane where it constitutes about 20% of the total lipid composition. It is essential for the optimal function of numerous enzymes that are involved in mitochondrial energy metabolism. (Wikipedia) Cardiolipin biosynthesis occurs mainly in the mitochondria, but there also exists an alternative synthesis route for CDP-diacylglycerol that takes place in the endoplasmic reticulum. This second route may supplement this pathway. All membrane-localized enzymes are coloured dark green in the image. First, dihydroxyacetone phosphate (or glycerone phosphate) from glycolysis is used by the cytosolic enzyme glycerol-3-phosphate dehydrogenase [NAD(+)] to synthesize sn-glycerol 3-phosphate. Second, the mitochondrial outer membrane enzyme glycerol-3-phosphate acyltransferase esterifies an acyl-group to the sn-1 position of sn-glycerol 3-phosphate to form 1-acyl-sn-glycerol 3-phosphate (lysophosphatidic acid or LPA). Third, the enzyme 1-acyl-sn-glycerol-3-phosphate acyltransferase converts LPA into phosphatidic acid (PA or 1,2-diacyl-sn-glycerol 3-phosphate) by esterifying an acyl-group to the sn-2 position of the glycerol backbone. PA is then transferred to the inner mitochondrial membrane to continue cardiolipin synthesis. Fourth, magnesium-dependent phosphatidate cytidylyltransferase catalyzes the conversion of PA into CDP-diacylglycerol. Fifth, CDP-diacylglycerol--glycerol-3-phosphate 3-phosphatidyltransferase synthesizes phosphatidylglycerophosphate (PGP). Sixth, phosphatidylglycerophosphatase and protein-tyrosine phosphatase dephosphorylates PGP to form phosphatidylglycerol (PG). Last, cardiolipin synthase catalyzes the synthesis of cardiolipin by transferring a phosphatidyl group from a second CDP-diacylglycerol to PG. It requires a divalent metal cation cofactor. Newly synthesized cardiolipins undergo remodeling, a process carried out by the enzyme tafazzin. A mutated tafazzin gene disrupts this post-synthetic remodeling and causes Barth syndrome (BTHS), an X-linked human disease (PMID: 16973164). BTHS patients seem to lack acyl specificity and consequently, many potential cardiolipin species can exist (PMID: 16226238).

## Reactions and transport
1. NADH + Dihydroxyacetone phosphate + Hydrogen Ion => NAD + Glycerol 3-phosphate; catalysed by Glycerol-3-phosphate dehydrogenase [NAD(+)], cytoplasmic (GPD1)
2. Isododecanoyl-CoA + Glycerol 3-phosphate => Coenzyme A + LPA(i-12:0/0:0); catalysed by Glycerol-3-phosphate acyltransferase 1, mitochondrial (GPAM)
3. LPA(i-12:0/0:0) + Isooctadecanoyl-CoA => Coenzyme A + PA(i-12:0/i-18:0); catalysed by 1-acyl-sn-glycerol-3-phosphate acyltransferase epsilon (AGPAT5)
4. Cytidine triphosphate + PA(i-12:0/i-18:0) => CDP-DG(i-12:0/i-18:0) + Pyrophosphate; catalysed by Phosphatidate cytidylyltransferase 2 (CDS2); EC 2.7.7.41
5. CDP-DG(i-12:0/i-18:0) + Glycerol 3-phosphate => Cytidine monophosphate + PGP(i-12:0/i-18:0); catalysed by CDP-diacylglycerol--glycerol-3-phosphate 3-phosphatidyltransferase, mitochondrial (PGS1); EC 2.7.8.5
6. Water + PGP(i-12:0/i-18:0) => PG(i-12:0/i-18:0) + Phosphate; catalysed by Phosphatidylglycerophosphatase and protein-tyrosine phosphatase 1 (PTPMT1)
7. CDP-DG(i-20:0/i-22:0) + PG(i-12:0/i-18:0) => Cytidine monophosphate + CL(i-12:0/i-18:0/i-20:0/i-22:0); catalysed by Cardiolipin synthase (CRLS1)

## Linked pathways
Glycolysis via Dihydroxyacetone phosphate

## Proteins
Phosphatidate cytidylyltransferase 2 (CDS2, O95674); Cardiolipin synthase (CRLS1, Q9UJA2); CDP-diacylglycerol--glycerol-3-phosphate 3-phosphatidyltransferase, mitochondrial (PGS1, Q32NB8); Glycerol-3-phosphate acyltransferase 1, mitochondrial (GPAM, Q9HCL2); Glycerol-3-phosphate dehydrogenase [NAD(+)], cytoplasmic (GPD1, P21695); Phosphatidylglycerophosphatase and protein-tyrosine phosphatase 1 (PTPMT1, Q8WUK0); 1-acyl-sn-glycerol-3-phosphate acyltransferase epsilon (AGPAT5, Q9NUQ2)

## Metabolites
CDP-DG(i-12:0/i-18:0); CDP-DG(i-20:0/i-22:0); CL(i-12:0/i-18:0/i-20:0/i-22:0); Coenzyme A; Cytidine monophosphate; Cytidine triphosphate; Dihydroxyacetone phosphate; Glycerol 3-phosphate; Hydrogen Ion; Isododecanoyl-CoA; Isooctadecanoyl-CoA; LPA(i-12:0/0:0); NAD; NADH; PA(i-12:0/i-18:0); PG(i-12:0/i-18:0); PGP(i-12:0/i-18:0); Phosphate; Pyrophosphate; Water

## References
PMID 16678169, PMID 21173190, PMID 22409430, PMID 18238778, PMID 16460752, PMID 24549054, PMID 7772607, PMID 14702039, PMID 17974005